Recon 2.2 (macsbio/efmviz): Thiamine metabolism
Organism: an organism or community that the file does not name
6 reactions and 2 genes.

reaction | equation | compartment | EC | gene rule | PMID
thiamin pyrophosphatase, mitochondrial | thiamine(1+) diphosphate(1-) -> thiamine(1+) monophosphate(2-) | mitochondrion | 3.6.1.15 | - | -
thiamin pyrophosphatase | thiamine(1+) diphosphate(1-) -> thiamine(1+) monophosphate(2-) | cytoplasm | 3.6.1.15 | - | -
thiamin phosphatase | thiamine(1+) monophosphate(2-) -> thiamine(1+) | cytoplasm | 3.1.3.2 | - | -
Thiamin pyrophosphokinase (EC 2.7.6.2) | thiamine(1+) -> thiamine(1+) diphosphate(1-) | cytoplasm | 2.7.6.2 | HGNC:17358 | -
thiamine-diphosphate kinase | thiamine(1+) diphosphate(1-) -> thiamine(1+) triphosphate(4-) | cytoplasm | 2.7.6.2 | - | -
thiamine-triphosphatase | thiamine(1+) triphosphate(4-) -> thiamine(1+) diphosphate(1-) | cytoplasm | 3.6.1.28 | HGNC:18987 | -

Genes: HGNC:18987, HGNC:17358